211880.31 (emmamglass/PATHGENN): Lipoic acid metabolism
Organism: Leptospira interrogans serovar Canicola
3 reactions and 2 genes.
The model file names no subsystems; reactions are grouped by the subsystem or pathway that their identifiers have in BiGG, VMH, KEGG or MetaCyc, so a group may be only a fragment of its pathway.
The model names genes by KEGG entries, such as lic:LIC_12072. These are probably homologs, not this organism's own genes.

- Apoprotein + Octanoyl-ACP <=> Protein N6-(octanoyl)lysine + ACP + H+ in the cytosol. octanoyl-[acp]:protein N6-octanoyltransferase (EC 2.3.1.181), encoded by lic:LIC_12072.
- (R)-Lipoic acid + ATP => PPi + Lipoyl-AMP in the cytosol. ATP:lipoate adenylyltransferase (EC 2.7.7.63), encoded by lic:LIC_12334.
- Lipoyl-AMP + Apoprotein <=> Protein N6-(lipoyl)lysine + AMP + 2 H+ in the cytosol. rxn07585 (EC 2.7.7.63), encoded by lic:LIC_12334.